Glycerophospholipid metabolism - Chlamydia psittaci WS/RT/E30
KEGG pathway cpst00564
Organism: Chlamydia psittaci WS/RT/E30 (Prokaryotes > Bacteria > Chlamydiota > Chlamydia)
Derived from the reference map by orthology, which does not show that the pathway is active here.
Class: Metabolism > Lipid metabolism

[Phosphatidylethanolamine (PE) biosynthesis, PA => PS => PE (module M00093, complete in this genome)]
Step 1: Phosphatidate => CDP-diacylglycerol. CTP + Phosphatidate <=> Diphosphate + CDP-diacylglycerol (R01799, EC 2.7.7.41). Catalysed by phosphatidate cytidylyltransferase: B601_0195.
Step 2: CDP-diacylglycerol => Phosphatidylserine. CDP-diacylglycerol + L-Serine <=> CMP + Phosphatidylserine (R01800, EC 2.7.8.8). Catalysed by CDP-diacylglycerol---serine O-phosphatidyltransferase: B601_0832.
Step 3: Phosphatidylserine => Phosphatidylethanolamine. Phosphatidylserine <=> Phosphatidylethanolamine + CO2 (R02055, EC 4.1.1.65). Catalysed by phosphatidylserine decarboxylase: psd (B601_1000).

[Further reactions]
sn-Glycerol 3-phosphate <=> Glycerone phosphate. sn-Glycerol 3-phosphate + NAD+ <=> Glycerone phosphate + NADH + H+ (R00842, EC 1.1.1.94). Catalysed by glycerol-3-phosphate dehydrogenase (NAD(P)+): B601_0984.
1-Acyl-sn-glycerol 3-phosphate => Phosphatidate. Phosphatidate + CoA <=> 1-Acyl-sn-glycerol 3-phosphate + Acyl-CoA (R02241, EC 2.3.1.51). Catalysed by 1-acyl-sn-glycerol-3-phosphate acyltransferase: B601_0193, B601_0902.
sn-Glycerol 3-phosphate <=> Glycerone phosphate. sn-Glycerol 3-phosphate + NADP+ <=> Glycerone phosphate + NADPH + H+ (R00844, EC 1.1.1.94). Catalysed by glycerol-3-phosphate dehydrogenase (NAD(P)+): B601_0984.
sn-Glycerol 3-phosphate => 1-Acyl-sn-glycerol 3-phosphate. sn-Glycerol 3-phosphate + Acyl-CoA <=> 1-Acyl-sn-glycerol 3-phosphate + CoA (R00851, EC 2.3.1.15). Catalysed by glycerol-3-phosphate O-acyltransferase: B601_0868.
CDP-diacylglycerol => Phosphatidylglycerophosphate. CDP-diacylglycerol + sn-Glycerol 3-phosphate <=> CMP + Phosphatidylglycerophosphate (R01801, EC 2.7.8.5). Catalysed by CDP-diacylglycerol---glycerol-3-phosphate 3-phosphatidyltransferase: B601_0881, B601_0141.

[Modules complete in this genome]
Phosphatidylethanolamine (PE) biosynthesis, PA => PS => PE (M00093)
